AGORA2 Staphylococcus aureus subsp aureus MW2: Pyrimidine catabolism
Organism: Staphylococcus aureus subsp aureus MW2
10 reactions and 4 genes.

- dCMP + H2O + H+ <=> dUMP + Ammonium in the cytosol. DCMP Deaminase (EC 3.5.4.12), encoded by MW_RS08225.
- dUMP + H2O => Deoxyuridine + phosphate in the cytosol. 5-Nucleotidase (dUMP) (EC 3.1.3.5, 3.1.3.89), encoded by MW_RS00125.
- H2O + UMP => phosphate + Uridine in the cytosol. 5-Nucleotidase (UMP) (EC 3.1.3.5), encoded by MW_RS00125.
- phosphate + Uridine <=> alpha-D-Ribose 1-phosphate + uracil in the cytosol. Pyrimidine-Nucleoside Phosphorylase (Uracil) (EC 2.4.2.2, 2.4.2.3), encoded by MW_RS11215.
- cytosine + alpha-D-Ribose 1-phosphate <=> Cytidine + phosphate in the cytosol. pyrimidine nucleoside phosphorylase cytosine (EC 2.4.2.2), encoded by MW_RS11215.
- Cytidine + H2O + H+ => Ammonium + Uridine in the cytosol. Cytidine Deaminase (EC 3.5.4.5), encoded by MW_RS08125.
- dCMP + H2O => Deoxycytidine + phosphate in the cytosol. 5-Nucleotidase (dCMP) (EC 3.1.3.5, 3.1.3.89), encoded by MW_RS00125.
- Deoxycytidine + H2O + H+ => Deoxyuridine + Ammonium in the cytosol. Deoxycytidine Deaminase (EC 3.5.4.5), encoded by MW_RS08125.
- CMP + H2O => Cytidine + phosphate in the cytosol. 5-Nucleotidase (CMP) (EC 3.1.3.5, 3.1.3.91), encoded by MW_RS00125.
- dTMP + H2O => phosphate + Thymidine in the cytosol. 5-Nucleotidase (dTMP) (EC 3.1.3.35, 3.1.3.5, 3.1.3.89), encoded by MW_RS00125.

Genes: MW_RS08125, MW_RS08225, MW_RS00125, MW_RS11215